allOutput (diCenzo-GC/S_meliloti_pSymA_swapping): Synthesis and degradation of ketone bodies
Organism: an organism or community that the file does not name
3 reactions and 4 genes.
The model file names no subsystems; reactions are grouped by the subsystem or pathway that their identifiers have in BiGG, VMH, KEGG or MetaCyc, so a group may be only a fragment of its pathway.

1. (S)-3-Hydroxy-3-methylglutaryl-CoA acetoacetate-lyase, EC 4.1.3.4
   HMG-CoA <-> Acetyl-CoA + Acetoacetate  (cytosol)
   Genes: Annotation_Ak83.CDS.10476

2. 3 Hydroxybutanoate NAD oxidoreductase, EC 1.1.1.30
   NAD + (R)-3-Hydroxybutanoate <-> NADH + H+ + Acetoacetate  (cytosol)
   Genes: Annotation_Ak83.CDS.10061

3. Succinyl-CoA:3-oxo-acid CoA-transferase, EC 2.8.3.5
   Succinyl-CoA + Acetoacetate <-> Succinate + Acetoacetyl-CoA  (cytosol)
   Genes: Annotation_Ak83.CDS.7682 or Annotation_Ak83.CDS.7681

Genes: Annotation_Ak83.CDS.10476, Annotation_Ak83.CDS.10061, Annotation_Ak83.CDS.7682, Annotation_Ak83.CDS.7681